bin_015 (David-Lee86/min-com-choc): phosphatidylcholine biosynthesis V
Organism: an organism or community that the file does not name
3 reactions and 2 genes.

reaction | equation | compartment | EC | gene rule | PMID
LMTase | S-adenosyl-L-methionine + a phosphatidylethanolamine -> a phosphatidyl-N-methylethanolamine + S-adenosyl-L-homocysteine + H+ | cytosol | - | (bin_015_contig1_154719_155087_+) or (bin_015_contig1_154208_154705_+) | -
PLMT | S-adenosyl-L-methionine + a phosphatidyl-N-methylethanolamine -> a phosphatidyl-N-dimethylethanolamine + H+ + S-adenosyl-L-homocysteine | cytosol | - | (bin_015_contig1_154719_155087_+) or (bin_015_contig1_154208_154705_+) | -
phosphatidyl-N-dimethylethanolamine N-methyltransferase | S-adenosyl-L-methionine + a phosphatidyl-N-dimethylethanolamine -> a phosphatidylcholine + S-adenosyl-L-homocysteine + H+ | cytosol | - | (bin_015_contig1_154719_155087_+) or (bin_015_contig1_154208_154705_+) | -